Fructose and mannose metabolism in an organism or community that the file does not name
Subsystem of bin79.mdl (vicru93/Community-scale-metabolic-modelling-in-AD), a genome-scale metabolic model of an organism or community that the file does not name. It holds 4 reactions and 6 genes.
The model file names no subsystems; reactions are grouped by the subsystem or pathway that their identifiers have in BiGG, VMH, KEGG or MetaCyc, so a group may be only a fragment of its pathway.

reaction | equation | compartment | EC | gene rule | PMID
D-Fructose 1-phosphate D-glyceraldehyde-3-phosphate-lyase | D-fructose-1-phosphate ⇌ Glycerone-phosphate + D-Glyceraldehyde | cytosol | 4.1.2.13 | bin79.fa_assembly.RAST.CDS.1678 and bin79.fa_assembly.RAST.CDS.1678_mRNA | -
D-Mannose 6-phosphate 1,6-phosphomutase | D-mannose-6-phosphate ⇌ D-Mannose1-phosphate | cytosol | 5.4.2.8 | bin79.fa_assembly.RAST.CDS.1595 and bin79.fa_assembly.RAST.CDS.614 | -
GTP:alpha-D-mannose-1-phosphate guanylyltransferase | GTP + D-Mannose1-phosphate → PPi + GDP-mannose | cytosol | 2.7.7.13 | bin79.fa_assembly.RAST.CDS.1844_mRNA and bin79.fa_assembly.RAST.CDS.1844 | -
GDP:D-mannose-1-phosphate guanylyltransferase | GDP + D-Mannose1-phosphate → Phosphate + GDP-mannose | cytosol | 2.7.7.22 | bin79.fa_assembly.RAST.CDS.1844_mRNA and bin79.fa_assembly.RAST.CDS.1844 | -

Genes: bin79.fa_assembly.RAST.CDS.1844_mRNA, bin79.fa_assembly.RAST.CDS.1844, bin79.fa_assembly.RAST.CDS.1678, bin79.fa_assembly.RAST.CDS.1678_mRNA, bin79.fa_assembly.RAST.CDS.1595, bin79.fa_assembly.RAST.CDS.614